One subsystem of iMM904_NADcorrected_1127_FTHFLm (tlawrence3/Tasmanian-Devil), a genome-scale metabolic model of Saccharomyces cerevisiae S288C: 9 reactions and 8 genes.

1. NAD kinase, EC 2.7.1.23
   ATP + NAD+ → ADP + H + NADP+  (cytoplasm)
   Genes: UTR1 or YEF1 or POS5

2. NAD kinase mitochondrial, EC 2.7.1.23
   ATP + NAD+ → ADP + H + NADP+  (mitochondrion)
   Genes: YEF1 or UTR1 or POS5

3. NADP phosphatase, EC 3.1.3.-, 3.1.3.1, 3.1.3.2
   H2O + NADP+ → NAD+ + Phosphate  (cytoplasm)

4. NADP phosphatase, EC 3.1.3.-, 3.1.3.1, 3.1.3.2
   H2O + NADP+ → NAD+ + Phosphate  (mitochondrion)

5. NAPRTase, EC 2.4.2.11
   H + Nicotinate + 5 Phospho alpha D ribose 1 diphosphate → Nicotinate D ribonucleotide + Diphosphate  (cytoplasm)
   Genes: NPT1

6. nicotinate nucleotide adenylyltransferase
   ATP + H + Nicotinate D ribonucleotide → Deamino_NAD + Diphosphate  (cytoplasm)
   Genes: NMA1 or NMA2

7. NAD synthase nh3, EC 6.3.1.5, 6.3.5.1
   ATP + Deamino_NAD + Ammonium → AMP + H + NAD+ + Diphosphate  (cytoplasm)
   Genes: QNS1

8. nicotinamide nucleotide adenylyltransferase, EC 2.7.7.1, 2.7.7.18
   ATP + H + NMN → NAD+ + Diphosphate  (cytoplasm)
   Genes: NMA1 or NMA2

9. nicotinate nucleotide diphosphorylase carboxylating, EC 2.4.2.19
   2 H + 5 Phospho alpha D ribose 1 diphosphate + Quinolinate → CO2 + Nicotinate D ribonucleotide + Diphosphate  (cytoplasm)
   Genes: BNA6

Genes: UTR1, YEF1, POS5, QNS1, NPT1, NMA1, NMA2, BNA6

Subsystem: NAD Biosynthesis